DNA replication - Psychromonas sp. GE-S-Ul-11
KEGG pathway psys03030
Organism: Psychromonas sp. GE-S-Ul-11 (Prokaryotes > Bacteria > other Gammaproteobacteria > Psychromonas)
Derived from the reference map by orthology, which does not show that the pathway is active here.
Only part of this genome's gene assignments is listed here.
Class: Genetic Information Processing > Replication and repair

[Genes]
rnhB (ACJ3XG_04550): ribonuclease HII [K03470; EC 3.1.26.4]
